Pathway: Microbial metabolism in diverse environments - Salinispora tropica (part 2 of 2)
KEGG pathway stp01120
Organism: Salinispora tropica (Prokaryotes > Bacteria > Actinomycetota > Salinispora)
Genes are placed on KEGG's reference pathway by orthology. The organism may not use every step.

## Further reactions
2-Oxoglutarate <=> Succinyl-CoA. 2-Oxoglutarate + CoA + NAD+ <=> Succinyl-CoA + CO2 + NADH + H+ (R08549, EC 1.2.1.105). Catalysed by dihydrolipoyl dehydrogenase: Strop_3319; multifunctional 2-oxoglutarate metabolism enzyme: Strop_3690.
L-Glutamate <=> 4-Aminobutanoate. L-Glutamate <=> 4-Aminobutanoate + CO2 (R00261, EC 4.1.1.15). Catalysed by glutamate decarboxylase: Strop_4374.
4-Aminobutanoate <=> Succinate semialdehyde. 4-Aminobutanoate + 2-Oxoglutarate <=> Succinate semialdehyde + L-Glutamate (R01648, EC 2.6.1.19). Catalysed by 4-aminobutyrate aminotransferase: Strop_2993.
L-Glutamate <=> L-Glutamyl-tRNA(Glu). tRNA(Glu) + L-Glutamate + ATP <=> L-Glutamyl-tRNA(Glu) + Diphosphate + AMP (R05578, EC 6.1.1.17). Catalysed by glutamyl-tRNA synthetase: Strop_3375.
L-Glutamyl-tRNA(Glu) <=> (S)-4-Amino-5-oxopentanoate. L-Glutamyl-tRNA(Glu) + NADPH + H+ <=> (S)-4-Amino-5-oxopentanoate + tRNA(Glu) + NADP+ (R04109, EC 1.2.1.70). Catalysed by glutamyl-tRNA reductase: Strop_0356.
(S)-4-Amino-5-oxopentanoate <=> 5-Aminolevulinate. 5-Aminolevulinate <=> (S)-4-Amino-5-oxopentanoate (R02272, EC 5.4.3.8). Catalysed by glutamate-1-semialdehyde 2,1-aminomutase: Strop_4100.
5-Aminolevulinate <=> Porphobilinogen. 2 5-Aminolevulinate <=> Porphobilinogen + 2 H2O (R00036, EC 4.2.1.24). Catalysed by porphobilinogen synthase: Strop_0359.
Porphobilinogen <=> Hydroxymethylbilane. 4 Porphobilinogen + H2O <=> Hydroxymethylbilane + 4 Ammonia (R00084, EC 2.5.1.61). Catalysed by hydroxymethylbilane synthase: Strop_0357.
Hydroxymethylbilane <=> Uroporphyrinogen III. Hydroxymethylbilane <=> Uroporphyrinogen III + H2O (R03165, EC 4.2.1.75). Catalysed by uroporphyrinogen-III synthase: Strop_3871; uroporphyrinogen III methyltransferase / synthase: Strop_0358.
Uroporphyrinogen III <=> Precorrin 2. 2 S-Adenosyl-L-methionine + Uroporphyrinogen III <=> 2 S-Adenosyl-L-homocysteine + Precorrin 2 (R03194, EC 2.1.1.107). Catalysed by uroporphyrin-III C-methyltransferase / precorrin-2 dehydrogenase / sirohydrochlorin ferrochelatase: Strop_3545; uroporphyrinogen III methyltransferase / synthase: Strop_0358.
Precorrin 2 <=> Sirohydrochlorin. Precorrin 2 + NAD+ <=> Sirohydrochlorin + NADH + H+ (R03947, EC 1.3.1.76). Catalysed by uroporphyrin-III C-methyltransferase / precorrin-2 dehydrogenase / sirohydrochlorin ferrochelatase: Strop_3545.
3-Phospho-D-glycerate <=> 3-Phosphonooxypyruvate. 3-Phospho-D-glycerate + NAD+ <=> 3-Phosphonooxypyruvate + NADH + H+ (R01513, EC 1.1.1.95). Catalysed by D-3-phosphoglycerate dehydrogenase / 2-oxoglutarate reductase: Strop_1236.
D-Fructose 6-phosphate <=> D-Erythrose 4-phosphate. D-Fructose 6-phosphate + Orthophosphate <=> Acetyl phosphate + D-Erythrose 4-phosphate + H2O (R00761, EC 4.1.2.22). Catalysed by xylulose-5-phosphate/fructose-6-phosphate phosphoketolase: Strop_1582.
D-Fructose 6-phosphate <=> D-Fructose 1,6-bisphosphate. Diphosphate + D-Fructose 6-phosphate <=> Orthophosphate + D-Fructose 1,6-bisphosphate (R00764, EC 2.7.1.90). Catalysed by ATP-dependent phosphofructokinase / diphosphate-dependent phosphofructokinase: Strop_3267.
D-Ribose 5-phosphate <=> 5-Phospho-alpha-D-ribose 1-diphosphate. ATP + D-Ribose 5-phosphate <=> AMP + 5-Phospho-alpha-D-ribose 1-diphosphate (R01049, EC 2.7.6.1). Catalysed by ribose-phosphate pyrophosphokinase: Strop_0789, Strop_3725.
Hydrogen sulfide + O-Acetyl-L-serine <=> Acetate + L-Cysteine. O-Acetyl-L-serine + Hydrogen sulfide <=> L-Cysteine + Acetate (R00897, EC 2.5.1.47). Catalysed by cysteine synthase: Strop_4089.
L-Serine <=> 5,10-Methylenetetrahydromethanopterin. L-Serine + 5,6,7,8-Tetrahydromethanopterin <=> 5,10-Methylenetetrahydromethanopterin + Glycine + H2O (R09099, EC 2.1.2.1). Catalysed by glycine hydroxymethyltransferase: Strop_2093.
2-Phospho-D-glycerate <=> 3-Phospho-D-glycerate (R01518, EC 5.4.2.11). Catalysed by 2,3-bisphosphoglycerate-dependent phosphoglycerate mutase: Strop_0335.
alpha-D-Glucose 6-phosphate <=> beta-D-Fructose 6-phosphate (R02740, EC 5.3.1.9). Catalysed by glucose-6-phosphate isomerase: Strop_3091.
Homogentisate <=> 4-Maleylacetoacetate. Homogentisate + Oxygen <=> 4-Maleylacetoacetate (R02519, EC 1.13.11.5). Catalysed by homogentisate 1,2-dioxygenase: Strop_4258.
Maleylpyruvate <=> 3-Fumarylpyruvate (R03868, EC 5.2.1.4). Catalysed by maleylpyruvate isomerase: Strop_3113.
4-Hydroxybenzoate <=> Phenol. 4-Hydroxybenzoate <=> Phenol + CO2 (R01238, EC 4.1.1.61). Catalysed by flavin prenyltransferase: Strop_4092.
S-(Hydroxymethyl)glutathione <=> S-Formylglutathione. S-(Hydroxymethyl)glutathione + NAD+ <=> S-Formylglutathione + NADH + H+ (R06983, EC 1.1.1.284). Catalysed by S-(hydroxymethyl)glutathione dehydrogenase / alcohol dehydrogenase: Strop_2600.
D-Gluconic acid <=> 6-Phospho-D-gluconate. ATP + D-Gluconic acid <=> ADP + 6-Phospho-D-gluconate (R01737, EC 2.7.1.12). Catalysed by gluconokinase: Strop_2959.
L-Aspartate 4-semialdehyde <=> (2S,4S)-4-Hydroxy-2,3,4,5-tetrahydrodipicolinate. L-Aspartate 4-semialdehyde + Pyruvate <=> (2S,4S)-4-Hydroxy-2,3,4,5-tetrahydrodipicolinate + H2O (R10147, EC 4.3.3.7). Catalysed by 4-hydroxy-tetrahydrodipicolinate synthase: Strop_1389.
3-Oxopimeloyl-CoA <=> Glutaryl-CoA. 3-Oxopimeloyl-CoA + CoA <=> Glutaryl-CoA + Acetyl-CoA (R05586, EC 2.3.1.16). Catalysed by acetyl-CoA acyltransferase: Strop_1527, Strop_2608, Strop_2613, Strop_4479.
Ammonia <=> L-Glutamine. ATP + L-Glutamate + Ammonia <=> ADP + Orthophosphate + L-Glutamine (R00253, EC 6.3.1.2). Catalysed by glutamine synthetase: Strop_2204, Strop_3332, Strop_3339.
Acrylic acid <=> Acrylamide. Acrylic acid + Ammonia <=> Acrylamide + H2O (R05551, EC 3.5.1.4). Catalysed by amidase: Strop_0921, Strop_3411, Strop_3520.
3'-Phosphoadenylyl sulfate <=> Adenylyl sulfate. 3'-Phosphoadenylyl sulfate + H2O <=> Adenylyl sulfate + Orthophosphate (R00508, EC 3.1.3.7). Catalysed by 3'(2'), 5'-bisphosphate nucleotidase: Strop_0792; bifunctional oligoribonuclease and PAP phosphatase NrnA: Strop_1373.
O-Succinyl-L-homoserine + Hydrogen sulfide <=> L-Homocysteine + Succinate (R01288, EC 2.5.1.48). Catalysed by cystathionine gamma-synthase: Strop_0920.
Hydrogen sulfide <=> Polysulfide. n Hydrogen sulfide + n Quinone <=> Polysulfide + n Hydroquinone (R10152, EC 1.8.5.4). Catalysed by sulfide:quinone oxidoreductase: Strop_1610, Strop_1961.
Thiosulfate <=> Sulfite. Thiosulfate + Cyanide ion <=> Sulfite + Thiocyanate (R01931, EC 2.8.1.1). Catalysed by thiosulfate/3-mercaptopyruvate sulfurtransferase: Strop_0296, Strop_1460.
D-Glucose 1-phosphate <=> UDP-glucose. UTP + D-Glucose 1-phosphate <=> Diphosphate + UDP-glucose (R00289, EC 2.7.7.9). Catalysed by UTP--glucose-1-phosphate uridylyltransferase: Strop_0745.
UDP-glucose <=> UDP-glucuronate. UDP-glucose + H2O + 2 NAD+ <=> UDP-glucuronate + 2 NADH + 2 H+ (R00286, EC 1.1.1.22). Catalysed by UDPglucose 6-dehydrogenase: Strop_0933, Strop_1504.
(R)-Lactate <=> Pyruvate. (R)-Lactate + NAD+ <=> Pyruvate + NADH + H+ (R00704, EC 1.1.1.28). Catalysed by D-lactate dehydrogenase: Strop_2972.
Ethanol <=> Acetaldehyde. Ethanol + NAD+ <=> Acetaldehyde + NADH + H+ (R00754, EC 1.1.1.1). Catalysed by S-(hydroxymethyl)glutathione dehydrogenase / alcohol dehydrogenase: Strop_2600.
D-Fructose 1-phosphate <=> Glycerone phosphate. D-Fructose 1-phosphate <=> Glycerone phosphate + D-Glyceraldehyde (R02568, EC 4.1.2.13). Catalysed by fructose-bisphosphate aldolase, class I: Strop_4157; fructose-bisphosphate aldolase, class II: Strop_0130.
alpha-D-Glucose <=> beta-D-Glucose (R01602, EC 5.1.3.3). Catalysed by aldose 1-epimerase: Strop_0426.
beta-D-Glucose <=> D-Glucono-1,5-lactone. beta-D-Glucose + NAD+ <=> D-Glucono-1,5-lactone + NADH + H+ (R01520, EC 1.1.1.47). Catalysed by glucose 1-dehydrogenase: Strop_0661.
D-Glucono-1,5-lactone <=> D-Gluconic acid. D-Glucono-1,5-lactone + H2O <=> D-Gluconic acid (R01519, EC 3.1.1.17). Catalysed by gluconolactonase: Strop_0658.
beta-D-Glucose <=> D-Glucono-1,5-lactone. beta-D-Glucose + NADP+ <=> D-Glucono-1,5-lactone + NADPH + H+ (R01521, EC 1.1.1.47). Catalysed by glucose 1-dehydrogenase: Strop_0661.
beta-D-Glucose <=> beta-D-Glucose 6-phosphate. ATP + beta-D-Glucose <=> ADP + beta-D-Glucose 6-phosphate (R01600, EC 2.7.1.2). Catalysed by glucokinase: Strop_0246, Strop_1268, Strop_3274, Strop_4333.
alpha-D-Glucose <=> alpha-D-Glucose 6-phosphate. ATP + alpha-D-Glucose <=> ADP + alpha-D-Glucose 6-phosphate (R01786, EC 2.7.1.2). Catalysed by glucokinase: Strop_0246, Strop_1268, Strop_3274, Strop_4333.
D-Glucose 1-phosphate <=> alpha-D-Glucose 6-phosphate (R00959, EC 5.4.2.2). Catalysed by phosphoglucomutase: Strop_1701.
Butanal <=> Butanoyl-CoA. Butanal + CoA + NAD+ <=> Butanoyl-CoA + NADH + H+ (R01172, EC 1.2.1.10). Catalysed by acetaldehyde dehydrogenase: Strop_3526.
Butanoyl-CoA <=> Crotonoyl-CoA. Butanoyl-CoA + NADP+ <=> Crotonoyl-CoA + NADPH + H+ (R09738, EC 1.3.1.86). Catalysed by crotonyl-CoA reductase: Strop_3612.
myo-Inositol <=> 2,4,6/3,5-Pentahydroxycyclohexanone. myo-Inositol + NAD+ <=> 2,4,6/3,5-Pentahydroxycyclohexanone + NADH + H+ (R01183, EC 1.1.1.18). Catalysed by myo-inositol 2-dehydrogenase / D-chiro-inositol 1-dehydrogenase: Strop_2344.
Cholesterol <=> Cholest-4-en-3-one. Cholesterol + Oxygen <=> Cholest-4-en-3-one + Hydrogen peroxide (R01459, EC 1.1.3.6). Catalysed by cholesterol oxidase: Strop_2611, Strop_3834.
Cholest-4-en-3-one <=> Delta4-Dafachronic acid. Cholest-4-en-3-one + 6 Reduced ferredoxin + 6 H+ + 3 Oxygen <=> Delta4-Dafachronic acid + 6 Oxidized ferredoxin + 4 H2O (R11357, EC 1.14.15.29). Catalysed by cholest-4-en-3-one 26-monooxygenase: Strop_2612.
Delta4-Dafachronic acid <=> (25S)-3-Oxocholest-4-en-26-oyl-CoA. ATP + Delta4-Dafachronic acid + CoA <=> AMP + Diphosphate + (25S)-3-Oxocholest-4-en-26-oyl-CoA (R10770, EC 6.2.1.42). Catalysed by 3-oxocholest-4-en-26-oate---CoA ligase: Strop_2639.
(25R)-3-Oxocholest-4-en-26-oate <=> (25R)-3-Oxocholest-4-en-26-oyl-CoA. (25R)-3-Oxocholest-4-en-26-oate + ATP + CoA <=> (25R)-3-Oxocholest-4-en-26-oyl-CoA + AMP + Diphosphate (R13461, EC 6.2.1.42). Catalysed by 3-oxocholest-4-en-26-oate---CoA ligase: Strop_2639.
Pyridoxine <=> Pyridoxal. Pyridoxine + NADP+ <=> Pyridoxal + NADPH + H+ (R01708, EC 1.1.1.65). Catalysed by pyridoxine 4-dehydrogenase: Strop_3405.
Pyridoxamine <=> Pyridoxal. Pyridoxamine + H2O + Oxygen <=> Pyridoxal + Ammonia + Hydrogen peroxide (R01710, EC 1.4.3.5). Catalysed by pyridoxamine 5'-phosphate oxidase: Strop_0424.
Pyridoxine <=> Pyridoxal. Pyridoxine + Oxygen <=> Pyridoxal + Hydrogen peroxide (R01711, EC 1.4.3.5). Catalysed by pyridoxamine 5'-phosphate oxidase: Strop_0424.
L-Homoserine <=> O-Phospho-L-homoserine. ATP + L-Homoserine <=> ADP + O-Phospho-L-homoserine (R01771, EC 2.7.1.39). Catalysed by homoserine kinase: Strop_3647.
O-Phospho-L-homoserine <=> L-Threonine. O-Phospho-L-homoserine + H2O <=> L-Threonine + Orthophosphate (R01466, EC 4.2.3.1). Catalysed by threonine synthase: Strop_0263, Strop_3650.
L-Threonine <=> Glycine. L-Threonine <=> Glycine + Acetaldehyde (R00751, EC 4.1.2.48). Catalysed by threonine aldolase: Strop_3255.
L-Homoserine <=> L-Aspartate 4-semialdehyde. L-Homoserine + NAD+ <=> L-Aspartate 4-semialdehyde + NADH + H+ (R01773, EC 1.1.1.3). Catalysed by homoserine dehydrogenase: Strop_3651.
L-Homoserine <=> L-Aspartate 4-semialdehyde. L-Homoserine + NADP+ <=> L-Aspartate 4-semialdehyde + NADPH + H+ (R01775, EC 1.1.1.3). Catalysed by homoserine dehydrogenase: Strop_3651.
Androstenedione <=> Androsta-1,4-diene-3,17-dione. Androstenedione + Acceptor <=> Androsta-1,4-diene-3,17-dione + Reduced acceptor (R09884, EC 1.3.99.4). Catalysed by 3-oxosteroid 1-dehydrogenase: Strop_2629, Strop_2676.
Androsta-1,4-diene-3,17-dione <=> 9alpha-Hydroxyandrosta-1,4-diene-3,17-dione. Androsta-1,4-diene-3,17-dione + 2 Reduced ferredoxin + 2 H+ + Oxygen <=> 9alpha-Hydroxyandrosta-1,4-diene-3,17-dione + 2 Oxidized ferredoxin + H2O (R09860, EC 1.14.15.30). Catalysed by 3-ketosteroid 9alpha-monooxygenase subunit A: Strop_2672; 3-ketosteroid 9alpha-monooxygenase subunit B: Strop_2674.
3-Hydroxy-9,10-secoandrosta-1,3,5(10)-triene-9,17-dione <=> 3,4-Dihydroxy-9,10-secoandrosta-1,3,5(10)-triene-9,17-dione. 3-Hydroxy-9,10-secoandrosta-1,3,5(10)-triene-9,17-dione + Reduced FMN + Oxygen <=> 3,4-Dihydroxy-9,10-secoandrosta-1,3,5(10)-triene-9,17-dione + FMN + H2O (R09819, EC 1.14.14.12). Catalysed by 3-hydroxy-9,10-secoandrosta-1,3,5(10)-triene-9,17-dione monooxygenase: Strop_2671, Strop_2720.
3,4-Dihydroxy-9,10-secoandrosta-1,3,5(10)-triene-9,17-dione <=> 3-Hydroxy-5,9,17-trioxo-4,5:9,10-disecoandrosta-1(10),2-dien-4-oate. 3,4-Dihydroxy-9,10-secoandrosta-1,3,5(10)-triene-9,17-dione + Oxygen <=> 3-Hydroxy-5,9,17-trioxo-4,5:9,10-disecoandrosta-1(10),2-dien-4-oate (R04597, EC 1.13.11.25). Catalysed by 3,4-dihydroxy-9,10-secoandrosta-1,3,5(10)-triene-9,17-dione 4,5-dioxygenase: Strop_2669.
Links 3-Hydroxy-5,9,17-trioxo-4,5:9,10-disecoandrosta-1(10),2-dien-4-oate and 3-[(3aS,4S,7aS)-7a-Methyl-1,5-dioxo-octahydro-1H-inden-4-yl]propanoate. 3-Hydroxy-5,9,17-trioxo-4,5:9,10-disecoandrosta-1(10),2-dien-4-oate + H2O <=> 3-[(3aS,4S,7aS)-7a-Methyl-1,5-dioxo-octahydro-1H-inden-4-yl]propanoate + (2Z,4Z)-2-Hydroxyhexa-2,4-dienoate (R09883, EC 3.7.1.17). Catalysed by 4,5:9,10-diseco-3-hydroxy-5,9,17-trioxoandrosta-1(10),2-diene-4-oate hydrolase: Strop_2670.
3-[(3aS,4S,7aS)-7a-Methyl-1,5-dioxo-octahydro-1H-inden-4-yl]propanoate <=> 3-[(3aS,4S,7aS)-7a-Methyl-1,5-dioxo-octahydro-1H-inden-4-yl]propanoyl-CoA. ATP + 3-[(3aS,4S,7aS)-7a-Methyl-1,5-dioxo-octahydro-1H-inden-4-yl]propanoate + CoA <=> AMP + Diphosphate + 3-[(3aS,4S,7aS)-7a-Methyl-1,5-dioxo-octahydro-1H-inden-4-yl]propanoyl-CoA (R10769, EC 6.2.1.41). Catalysed by HIP---CoA ligase: Strop_2660.
epsilon-Caprolactone <=> 6-Hydroxyhexanoic acid. epsilon-Caprolactone + H2O <=> 6-Hydroxyhexanoic acid (R03751, EC 3.1.1.17). Catalysed by gluconolactonase: Strop_0658.
N-Succinyl-LL-2,6-diaminoheptanedioate <=> LL-2,6-Diaminoheptanedioate. N-Succinyl-LL-2,6-diaminoheptanedioate + H2O <=> Succinate + LL-2,6-Diaminoheptanedioate (R02734, EC 3.5.1.18). Catalysed by succinyl-diaminopimelate desuccinylase: Strop_3752.
LL-2,6-Diaminoheptanedioate <=> meso-2,6-Diaminoheptanedioate (R02735, EC 5.1.1.7). Catalysed by diaminopimelate epimerase: Strop_1446.
meso-2,6-Diaminoheptanedioate <=> L-Lysine. meso-2,6-Diaminoheptanedioate <=> L-Lysine + CO2 (R00451, EC 4.1.1.20). Catalysed by diaminopimelate decarboxylase: Strop_0681, Strop_3652.
2-Carboxy-2,5-dihydro-5-oxofuran-2-acetate <=> 3-Carboxy-cis,cis-muconate (R03307, EC 5.5.1.2). Catalysed by 3-carboxy-cis,cis-muconate cycloisomerase: Strop_4409.
2-Carboxy-2,5-dihydro-5-oxofuran-2-acetate <=> 2-Oxo-2,3-dihydrofuran-5-acetate. 2-Carboxy-2,5-dihydro-5-oxofuran-2-acetate <=> 2-Oxo-2,3-dihydrofuran-5-acetate + CO2 (R03470, EC 4.1.1.44). Catalysed by 4-carboxymuconolactone decarboxylase: Strop_0181, Strop_3952.
D-Allose 6-phosphate <=> D-Allulose 6-phosphate (R09030, EC 5.3.1.6). Catalysed by ribose 5-phosphate isomerase B: Strop_3514.
3-Hydroxy-3-(4-methylpent-3-en-1-yl)glutaryl-CoA <=> 7-Methyl-3-oxo-6-octenoyl-CoA. 3-Hydroxy-3-(4-methylpent-3-en-1-yl)glutaryl-CoA <=> 7-Methyl-3-oxo-6-octenoyl-CoA + Acetate (R08090, EC 4.1.3.4). Catalysed by hydroxymethylglutaryl-CoA lyase: Strop_0026.
7-Methyl-3-oxo-6-octenoyl-CoA <=> 5-Methylhex-4-enoyl-CoA + Acetyl-CoA. 7-Methyl-3-oxo-6-octenoyl-CoA + CoA <=> 5-Methylhex-4-enoyl-CoA + Acetyl-CoA (R08091, EC 2.3.1.16). Catalysed by acetyl-CoA acyltransferase: Strop_1527, Strop_2608, Strop_2613, Strop_4479.
(2E)-5-Methylhexa-2,4-dienoyl-CoA <=> 3-Hydroxy-5-methylhex-4-enoyl-CoA. (2E)-5-Methylhexa-2,4-dienoyl-CoA + H2O <=> 3-Hydroxy-5-methylhex-4-enoyl-CoA (R08093, EC 4.2.1.17). Catalysed by enoyl-CoA hydratase: Strop_1206.
5-Methyl-3-oxo-4-hexenoyl-CoA <=> 3-Methylcrotonyl-CoA. 5-Methyl-3-oxo-4-hexenoyl-CoA + CoA <=> 3-Methylcrotonyl-CoA + Acetyl-CoA (R08095, EC 2.3.1.16). Catalysed by acetyl-CoA acyltransferase: Strop_1527, Strop_2608, Strop_2613, Strop_4479.
O-Phospho-L-serine <=> 3-Phosphonooxypyruvate. O-Phospho-L-serine + 2-Oxoglutarate <=> 3-Phosphonooxypyruvate + L-Glutamate (R04173, EC 2.6.1.52). Catalysed by phosphoserine aminotransferase: Strop_0422.
2,3,4,5-Tetrahydrodipicolinate <=> (2S,4S)-4-Hydroxy-2,3,4,5-tetrahydrodipicolinate. 2,3,4,5-Tetrahydrodipicolinate + NAD+ + H2O <=> (2S,4S)-4-Hydroxy-2,3,4,5-tetrahydrodipicolinate + NADH + H+ (R04198, EC 1.17.1.8). Catalysed by 4-hydroxy-tetrahydrodipicolinate reductase: Strop_1383.
2,3,4,5-Tetrahydrodipicolinate <=> (2S,4S)-4-Hydroxy-2,3,4,5-tetrahydrodipicolinate. 2,3,4,5-Tetrahydrodipicolinate + NADP+ + H2O <=> (2S,4S)-4-Hydroxy-2,3,4,5-tetrahydrodipicolinate + NADPH + H+ (R04199, EC 1.17.1.8). Catalysed by 4-hydroxy-tetrahydrodipicolinate reductase: Strop_1383.
Protoanemonin <=> cis-Acetylacrylate. Protoanemonin + H2O <=> cis-Acetylacrylate (R05510, EC 3.1.1.45). Catalysed by carboxymethylenebutenolidase: Strop_0898.
2,3,4,5-Tetrahydrodipicolinate <=> N-Succinyl-2-L-amino-6-oxoheptanedioate. Succinyl-CoA + 2,3,4,5-Tetrahydrodipicolinate + H2O <=> CoA + N-Succinyl-2-L-amino-6-oxoheptanedioate (R04365, EC 2.3.1.117). Catalysed by 2,3,4,5-tetrahydropyridine-2,6-dicarboxylate N-succinyltransferase: Strop_3753.
N-Succinyl-LL-2,6-diaminoheptanedioate <=> N-Succinyl-2-L-amino-6-oxoheptanedioate. N-Succinyl-LL-2,6-diaminoheptanedioate + 2-Oxoglutarate <=> N-Succinyl-2-L-amino-6-oxoheptanedioate + L-Glutamate (R04475, EC 2.6.1.17). Catalysed by acetylornithine/N-succinyldiaminopimelate aminotransferase: Strop_1891; N-succinyldiaminopimelate aminotransferase: Strop_3861.
cis-4-Carboxymethylenebut-2-en-4-olide <=> 2-Maleylacetate. cis-4-Carboxymethylenebut-2-en-4-olide + H2O <=> 2-Maleylacetate (R03893, EC 3.1.1.45). Catalysed by carboxymethylenebutenolidase: Strop_0898.
1,2-Dichloroethane <=> 2-Chloroethanol. 1,2-Dichloroethane + H2O <=> 2-Chloroethanol + Hydrochloric acid (R05284, EC 3.8.1.5). Catalysed by haloalkane dehalogenase: Strop_0665, Strop_2973.
Chloroacetaldehyde <=> Chloroacetic acid. Chloroacetaldehyde + NAD+ + H2O <=> Chloroacetic acid + NADH + H+ (R05286, EC 1.2.1.3). Catalysed by aldehyde dehydrogenase (NAD+): Strop_0078, Strop_0827, Strop_2603, Strop_2840.
trans-1,3-Dichloropropene <=> trans-3-Chloro-2-propene-1-ol. trans-1,3-Dichloropropene + H2O <=> trans-3-Chloro-2-propene-1-ol + Hydrochloric acid (R05367, EC 3.8.1.5). Catalysed by haloalkane dehalogenase: Strop_0665, Strop_2973.
trans-3-Chloro-2-propene-1-ol <=> trans-3-Chloroallyl aldehyde. trans-3-Chloro-2-propene-1-ol + NAD+ <=> trans-3-Chloroallyl aldehyde + NADH + H+ (R05233, EC 1.1.1.1). Catalysed by S-(hydroxymethyl)glutathione dehydrogenase / alcohol dehydrogenase: Strop_2600.
trans-3-Chloroallyl aldehyde <=> trans-3-Chloroacrylic acid. trans-3-Chloroallyl aldehyde + H2O <=> trans-3-Chloroacrylic acid + 2 H+ (R05237, EC 1.2.1.3). Catalysed by aldehyde dehydrogenase (NAD+): Strop_0078, Strop_0827, Strop_2603, Strop_2840.
cis-1,3-Dichloropropene <=> cis-3-Chloro-2-propene-1-ol. cis-1,3-Dichloropropene + H2O <=> cis-3-Chloro-2-propene-1-ol + Hydrochloric acid (R05368, EC 3.8.1.5). Catalysed by haloalkane dehalogenase: Strop_0665, Strop_2973.
cis-3-Chloro-2-propene-1-ol <=> cis-3-Chloroallyl aldehyde. cis-3-Chloro-2-propene-1-ol + NAD+ <=> cis-3-Chloroallyl aldehyde + NADH + H+ (R05234, EC 1.1.1.1). Catalysed by S-(hydroxymethyl)glutathione dehydrogenase / alcohol dehydrogenase: Strop_2600.
cis-3-Chloroallyl aldehyde <=> cis-3-Chloroacrylic acid. cis-3-Chloroallyl aldehyde + H2O <=> cis-3-Chloroacrylic acid + 2 H+ (R05238, EC 1.2.1.3). Catalysed by aldehyde dehydrogenase (NAD+): Strop_0078, Strop_0827, Strop_2603, Strop_2840.
1,3,4,6-Tetrachloro-1,4-cyclohexadiene <=> 2,4,5-Trichloro-2,5-cyclohexadiene-1-ol. 1,3,4,6-Tetrachloro-1,4-cyclohexadiene + H2O <=> 2,4,5-Trichloro-2,5-cyclohexadiene-1-ol + Hydrochloric acid (R05369, EC 3.8.1.5). Catalysed by haloalkane dehalogenase: Strop_0665, Strop_2973.
2,4,5-Trichloro-2,5-cyclohexadiene-1-ol <=> 2,5-Dichloro-2,5-cyclohexadiene-1,4-diol. 2,4,5-Trichloro-2,5-cyclohexadiene-1-ol + H2O <=> 2,5-Dichloro-2,5-cyclohexadiene-1,4-diol + Hydrochloric acid (R05370, EC 3.8.1.5). Catalysed by haloalkane dehalogenase: Strop_0665, Strop_2973.
2,4-Dichlorophenol <=> 3,5-Dichlorocatechol. 2,4-Dichlorophenol + Oxygen + NADPH + H+ <=> 3,5-Dichlorocatechol + NADP+ + H2O (R03997, EC 1.14.13.20). Catalysed by 2,4-dichlorophenol 6-monooxygenase: Strop_2185.
Benzoylacetyl-CoA <=> Benzoyl-CoA. Benzoylacetyl-CoA + CoA <=> Benzoyl-CoA + Acetyl-CoA (R05506, EC 2.3.1.16). Catalysed by acetyl-CoA acyltransferase: Strop_1527, Strop_2608, Strop_2613, Strop_4479.
Phenylpropanoate <=> cis-3-(Carboxy-ethyl)-3,5-cyclo-hexadiene-1,2-diol. Phenylpropanoate + Oxygen + NADH + H+ <=> cis-3-(Carboxy-ethyl)-3,5-cyclo-hexadiene-1,2-diol + NAD+ (R06782, EC 1.14.12.19). Catalysed by 3-phenylpropionate/trans-cinnamate dioxygenase ferredoxin component: Strop_3081.
4-Chlorophenol <=> 4-Chlorocatechol. 4-Chlorophenol + Oxygen + NADPH + H+ <=> 4-Chlorocatechol + NADP+ + H2O (R05441, EC 1.14.13.20). Catalysed by 2,4-dichlorophenol 6-monooxygenase: Strop_2185.
cis-2-Chloro-4-carboxymethylenebut-2-en-1,4-olide <=> 2-Chloromaleylacetate. cis-2-Chloro-4-carboxymethylenebut-2-en-1,4-olide + H2O <=> 2-Chloromaleylacetate (R05511, EC 3.1.1.45). Catalysed by carboxymethylenebutenolidase: Strop_0898.
trans-4-Carboxymethylenebut-2-en-4-olide <=> 2-Maleylacetate. trans-4-Carboxymethylenebut-2-en-4-olide + H2O <=> 2-Maleylacetate (R06838, EC 3.1.1.45). Catalysed by carboxymethylenebutenolidase: Strop_0898.
2,5-Dichloro-carboxymethylenebut-2-en-4-olide <=> 2,5-Dichloro-4-oxohex-2-enedioate. 2,5-Dichloro-carboxymethylenebut-2-en-4-olide + H2O <=> 2,5-Dichloro-4-oxohex-2-enedioate (R06835, EC 3.1.1.45). Catalysed by carboxymethylenebutenolidase: Strop_0898.
1-Hydroxymethylnaphthalene <=> 1-Naphthaldehyde. 1-Hydroxymethylnaphthalene + NAD+ <=> 1-Naphthaldehyde + NADH + H+ (R06917, EC 1.1.1.1). Catalysed by S-(hydroxymethyl)glutathione dehydrogenase / alcohol dehydrogenase: Strop_2600.
(2-Naphthyl)methanol <=> 2-Naphthaldehyde. (2-Naphthyl)methanol + NAD+ <=> 2-Naphthaldehyde + NADH + H+ (R06927, EC 1.1.1.1). Catalysed by S-(hydroxymethyl)glutathione dehydrogenase / alcohol dehydrogenase: Strop_2600.
2-Phenylacetamide <=> Phenylacetic acid. 2-Phenylacetamide + H2O <=> Phenylacetic acid + Ammonia (R02540, EC 3.5.1.4). Catalysed by amidase: Strop_0921, Strop_3411, Strop_3520.
beta-1,2,3,4,5,6-Hexachlorocyclohexane <=> beta-2,3,4,5,6-Pentachlorocyclohexanol. beta-1,2,3,4,5,6-Hexachlorocyclohexane + H2O <=> beta-2,3,4,5,6-Pentachlorocyclohexanol + Hydrochloric acid (R07669, EC 3.8.1.5). Catalysed by haloalkane dehalogenase: Strop_0665, Strop_2973.
beta-2,3,4,5,6-Pentachlorocyclohexanol <=> beta-2,3,5,6-Tetrachloro-1,4-cyclohexanediol. beta-2,3,4,5,6-Pentachlorocyclohexanol + H2O <=> beta-2,3,5,6-Tetrachloro-1,4-cyclohexanediol + Hydrochloric acid (R07670, EC 3.8.1.5). Catalysed by haloalkane dehalogenase: Strop_0665, Strop_2973.
Benzamide <=> Benzoate. Benzamide + H2O <=> Benzoate + Ammonia (R05590, EC 3.5.1.4). Catalysed by amidase: Strop_0921, Strop_3411, Strop_3520.
5-Fluoromuconolactone <=> 2-Maleylacetate. 5-Fluoromuconolactone + H2O <=> 2-Maleylacetate + Hydrofluoric acid (R08120, EC 3.1.1.45). Catalysed by carboxymethylenebutenolidase: Strop_0898.
4-Fluoromuconolactone <=> 2-Maleylacetate. 4-Fluoromuconolactone + H2O <=> 2-Maleylacetate + Hydrofluoric acid (R08121, EC 3.1.1.45). Catalysed by carboxymethylenebutenolidase: Strop_0898.
2,3,5-Trichlorodienelactone <=> 2,3,5-Trichloromaleylacetate. 2,3,5-Trichlorodienelactone + H2O <=> 2,3,5-Trichloromaleylacetate (R09136, EC 3.1.1.45). Catalysed by carboxymethylenebutenolidase: Strop_0898.
3-Chloro-2-methyldienelactone <=> 3-Chloro-2-methylmaleylacetate. 3-Chloro-2-methyldienelactone + H2O <=> 3-Chloro-2-methylmaleylacetate (R09220, EC 3.1.1.45). Catalysed by carboxymethylenebutenolidase: Strop_0898.
2-Chloro-5-methyl-cis-dienelactone <=> 2-Chloro-5-methylmaleylacetate. 2-Chloro-5-methyl-cis-dienelactone + H2O <=> 2-Chloro-5-methylmaleylacetate (R09222, EC 3.1.1.45). Catalysed by carboxymethylenebutenolidase: Strop_0898.
1D-chiro-Inositol <=> 1-Keto-D-chiro-inositol. 1D-chiro-Inositol + NAD+ <=> 1-Keto-D-chiro-inositol + NADH + H+ (R09951, EC 1.1.1.369). Catalysed by myo-inositol 2-dehydrogenase / D-chiro-inositol 1-dehydrogenase: Strop_2344.
5alpha-Androstane-3,17-dione <=> Androstenedione. 5alpha-Androstane-3,17-dione + Acceptor <=> Androstenedione + Reduced acceptor (R01834, EC 1.3.99.5). Catalysed by 3-oxo-5alpha-steroid 4-dehydrogenase: Strop_2675.
Methanesulfonic acid <=> Sulfite. Methanesulfonic acid + Reduced FMN + Oxygen <=> FMN + Sulfite + H2O + Formaldehyde (R10206, EC 1.14.14.34, 1.14.14.5). Catalysed by FMN reductase: Strop_2834, Strop_3042; alkanesulfonate monooxygenase: Strop_2833.
2-Aminoethylphosphonate <=> Phosphonoacetaldehyde. 2-Aminoethylphosphonate + Oxygen + H2O <=> Phosphonoacetaldehyde + Ammonia + Hydrogen peroxide (R13389, EC 1.5.3.27). Catalysed by 2-(methylaminoethyl)phosphonate oxidase: Strop_2008.
3,24-Dioxocholest-4-en-26-oyl-CoA <=> 3-Oxochol-4-en-24-oyl-CoA. 3,24-Dioxocholest-4-en-26-oyl-CoA + CoA <=> 3-Oxochol-4-en-24-oyl-CoA + Propanoyl-CoA (R13467, EC 2.3.1.16). Catalysed by acetyl-CoA acyltransferase: Strop_1527, Strop_2608, Strop_2613, Strop_4479.
3,22-Dioxochol-4-en-24-oyl-CoA <=> 3-Oxopregnene-20-carboxyl-CoA. 3,22-Dioxochol-4-en-24-oyl-CoA + CoA <=> 3-Oxopregnene-20-carboxyl-CoA + Acetyl-CoA (R13471, EC 2.3.1.16). Catalysed by acetyl-CoA acyltransferase: Strop_1527, Strop_2608, Strop_2613, Strop_4479.
17-Hydroxy-3-oxo-4-pregnene-20-carboxyl-CoA <=> Androstenedione. 17-Hydroxy-3-oxo-4-pregnene-20-carboxyl-CoA <=> Androstenedione + Propanoyl-CoA (R13474, EC 4.1.3.-). Catalysed by 17-hydroxy-3-oxo-4-pregnene-20-carboxyl-CoA lyase: Strop_2621.
3-[(3aS,4S,5R,7aS)-5-Hydroxy-7a-methyl-1-oxooctahydro-1H-inden-4-yl]-3-oxopropanoyl-CoA <=> (3aS,4S,5R,7aS)-5-Hydroxy-7a-methyl-1-oxooctahydro-1H-indene-4-carboxyl-CoA + Acetyl-CoA. 3-[(3aS,4S,5R,7aS)-5-Hydroxy-7a-methyl-1-oxooctahydro-1H-inden-4-yl]-3-oxopropanoyl-CoA + CoA <=> (3aS,4S,5R,7aS)-5-Hydroxy-7a-methyl-1-oxooctahydro-1H-indene-4-carboxyl-CoA + Acetyl-CoA (R13479, EC 2.3.1.16). Catalysed by acetyl-CoA acyltransferase: Strop_1527, Strop_2608, Strop_2613, Strop_4479.
9-Carboxy-6-methyl-3,7-dioxononanoyl-CoA <=> 7-Carboxy-4-methyl-5-oxoheptanoyl-CoA. 9-Carboxy-6-methyl-3,7-dioxononanoyl-CoA + CoA <=> 7-Carboxy-4-methyl-5-oxoheptanoyl-CoA + Acetyl-CoA (R13483, EC 2.3.1.16). Catalysed by acetyl-CoA acyltransferase: Strop_1527, Strop_2608, Strop_2613, Strop_4479.

## Other genes on the map
Strop_2122: L-carnitine dehydratase/bile acid-inducible protein F [K01796; EC 5.1.99.4]
Strop_2679: acyl-CoA dehydrogenase domain protein [K22821; EC 1.3.99.-]
Strop_0391: Alcohol dehydrogenase GroES domain protein [K22969; EC 1.1.1.47]

## Modules complete in this genome
Pentose phosphate pathway (Pentose phosphate cycle) (M00004)
Pentose phosphate pathway, oxidative phase, glucose-6P => ribulose-5P (M00006)
Pentose phosphate pathway, non-oxidative phase, fructose-6P => ribose-5P (M00007)
Dissimilatory nitrate reduction, nitrate => ammonia (M00530)
Phosphate acetyltransferase-acetate kinase pathway, acetyl-CoA => acetate (M00579)
CAM (Crassulacean acid metabolism), dark (M00168)

## Related pathways
Glycolysis / Gluconeogenesis; Citrate cycle (TCA cycle); Pentose phosphate pathway; Fructose and mannose metabolism; Ascorbate and aldarate metabolism; Purine metabolism; Glycine, serine and threonine metabolism; Lysine biosynthesis; Lysine degradation; Tyrosine metabolism; Phenylalanine metabolism; Chlorocyclohexane and chlorobenzene degradation; Benzoate degradation; Fluorobenzoate degradation; Phosphonate and phosphinate metabolism; Inositol phosphate metabolism; Pyruvate metabolism; Dioxin degradation; Xylene degradation; Toluene degradation; Chloroalkane and chloroalkene degradation; Naphthalene degradation; Aminobenzoate degradation; Glyoxylate and dicarboxylate metabolism; Styrene degradation; Methane metabolism; Carbon fixation by Calvin cycle; Other carbon fixation pathways; Vitamin B6 metabolism; Nicotinate and nicotinamide metabolism; Pinene, camphor and geraniol degradation; Nitrogen metabolism; Sulfur metabolism; Caprolactam degradation; Steroid degradation
